Reactions with no subsystem in an organism or community that the file does not name (part 1 of 3)
Subsystem of Ruminiclostridium_2 (cgj-tang/MAMBO_MCMC_run), a genome-scale metabolic model of an organism or community that the file does not name. It holds 319 reactions and 245 genes.

1. aminopeptidase
   H2O + H+ + met-L-ala-L ⇌ L-Alanine + L-Methionine  (cytosol_0)
   Genes: (kb|g.1249.peg.1891) or ((kb|g.1249.peg.3553) or (kb|g.1249.peg.2707)) or (kb|g.1249.peg.1085)

2. aminopeptidase
   H2O + ala-L-Thr-L ⇌ L-Alanine + L-Threonine  (cytosol_0)
   Genes: (kb|g.1249.peg.1891) or (kb|g.1249.peg.1085) or ((kb|g.1249.peg.3553) or (kb|g.1249.peg.2707))

3. N-Acetylmuramoyl-Ala amidohydrolase, EC 3.5.1.28
   H2O + N-Acetylmuramoyl-Ala ⇌ L-Alanine + N-Acetyl-D-muramoate  (cytosol_0)
   Genes: (kb|g.1249.peg.2162) or (kb|g.1249.peg.2609)

4. aminopeptidase
   H2O + ala-L-glu-L ⇌ L-Glutamate + L-Alanine  (cytosol_0)
   Genes: (kb|g.1249.peg.1891) or (kb|g.1249.peg.1085) or ((kb|g.1249.peg.3553) or (kb|g.1249.peg.2707))

5. aminopeptidase
   H2O + gly-glu-L ⇌ L-Glutamate + Glycine  (cytosol_0)
   Genes: (kb|g.1249.peg.1891) or (kb|g.1249.peg.1085) or ((kb|g.1249.peg.3553) or (kb|g.1249.peg.2707))

6. 4-Hydroxy-L-glutamate:2-oxoglutarate aminotransferase, EC 2.6.1.23
   2-Oxoglutarate + 4-Hydroxy-L-glutamate ⇌ L-Glutamate + 4-Hydroxy-2-oxoglutarate  (cytosol_0)
   Genes: kb|g.1249.peg.1820

7. 10-Formyltetrahydrofolate:L-glutamate ligase (ADP-forming), EC 6.3.2.12, 6.3.2.17
   ATP + L-Glutamate + 10-Formyltetrahydrofolate → ADP + Phosphate + H+ + 10-Formyl-THF-L-glutamate  (cytosol_0)
   Genes: (kb|g.1249.peg.862) and (kb|g.1249.peg.862)

8. GramPositiveBiomass auto biomass
   37.16 H2O + 41.2914 ATP + 0.00793966 NAD + 0.00793966 NADP + 0.00793966 CoA + 0.00793966 FAD + 0.00793966 Pyridoxal phosphate + 0.00793966 S-Adenosyl-L-methionine + 0.261005 L-Glutamate + 0.00793966 Heme + 0.00793966 Mn2+ + 0.409331 Glycine + 0.00793966 Zn2+ + 0.267561 L-Alanine + 0.0424026 GTP + 0.323695 L-Lysine + 0.148326 L-Aspartate + 0.00793966 GSH + 0.00793966 Sulfate + 0.193398 L-Arginine + 0.0261242 CTP + 0.261005 L-Glutamine + 0.216753 L-Serine + 0.00793966 TPP + 0.00793966 Cu2+ + 0.113498 L-Methionine + 0.0282247 UTP + 0.00793966 Ca2+ + 0.0544956 L-Tryptophan + 0.176189 L-Phenylalanine + 0.11104 L-Tyrosine + 0.056954 L-Cysteine + 0.00793966 Tetrahydrofolate + 0.00793966 Cl- + 0.34746 L-Leucine + 0.0168239 dATP + 0.00793966 Putrescine + 0.0819482 L-Histidine + 0.161028 L-Proline + 0.148326 L-Asparagine + 0.00793966 Co2+ + 0.307716 L-Valine + 0.186842 L-Threonine + 0.00793966 Calomide + 0.00793966 10-Formyltetrahydrofolate + 0.00793966 K+ + 0.00793966 Riboflavin + 0.010053 dGTP + 0.00793966 Mg + 0.00793966 Spermidine + 0.270429 L-Isoleucine + 0.00793966 5-Methyltetrahydrofolate + 0.010053 dCTP + 0.0168239 TTP + 0.00793966 Siroheme + 0.00180606 Bactoprenyl diphosphate + 0.00793966 Fe2+ + 0.00793966 fe3 + 0.00180606 tcam + 0.00793966 ACP + 0.00793966 2-Demethylmenaquinone 8 + 0.00793966 Menaquinone 8 + 0.00858713 phosphatidylethanolamine dioctadecanoyl + 0.00858713 Phosphatidylglycerol dioctadecanoyl + 0.00793966 Ubiquinone-8 + 0.00180606 Peptidoglycan polymer (n subunits) + 0.00180606 glycerol teichoic acid (n=45), linked, unsubstituted + 0.00180606 glycerol teichoic acid (n=45), linked, D-ala substituted + 0.00180606 glycerol teichoic acid (n=45), linked, glucose substituted + 0.00858713 Diisoheptadecanoylphosphatidylethanolamine + 0.00858713 Dianteisoheptadecanoylphosphatidylethanolamine + 0.00858713 Diisoheptadecanoylphosphatidylglycerol + 0.00858713 Dianteisoheptadecanoylphosphatidylglycerol + 0.00180606 Stearoyllipoteichoic acid (n=24), linked, unsubstituted + 0.00180606 Isoheptadecanoyllipoteichoic acid (n=24), linked, unsubstituted + 0.00180606 Anteisoheptadecanoyllipoteichoic acid (n=24), linked, unsubstituted + 0.00180606 Stearoyllipoteichoic acid (n=24), linked, glucose substituted + 0.00180606 Isoheptadecanoyllipoteichoic acid (n=24), linked, glucose substituted + 0.00180606 Anteisoheptadecanoyllipoteichoic acid (n=24), linked, glucose substituted + 0.00180606 Stearoyllipoteichoic acid (n=24), linked, N-acetyl-D-glucosamine + 0.00180606 Isoheptadecanoyllipoteichoic acid (n=24), linked, N-acetyl-D-glucosamine + 0.00180606 Anteisoheptadecanoyllipoteichoic acid (n=24), linked, N-acetyl-D-glucosamine + 0.00180606 Stearoyllipoteichoic acid (n=24), linked, D-alanine substituted + 0.00180606 Isoheptadecanoyllipoteichoic acid (n=24), linked, D-alanine substituted + 0.00180606 Anteisoheptadecanoyllipoteichoic acid (n=24), linked, D-alanine substituted + 0.00858713 Stearoylcardiolipin (B. subtilis) + 0.00858713 Isoheptadecanoylcardiolipin (B. subtilis) + 0.00858713 Anteisoheptadecanoylcardiolipin (B. subtilis) + Protein biosynthesis + DNA replication + RNA transcription → 41.257 ADP + 41.2491 Phosphate + 0.1849 PPi + 41.257 H+ + 0.00793966 Dimethylbenzimidazole + 0.00793966 Cobinamide + Biomass + 0.00793966 apo-ACP + 0.00722423 Peptidoglycan polymer (n-1 subunits)  (cytosol_0)

9. Peptidoglycan subunit synthesis
   Undecaprenyl-diphospho-N-acetylmuramoyl--N-acetylglucosamine-L-ala-D-glu-meso-2-6-diaminopimeloyl-D-ala-D-ala + Peptidoglycan polymer (n-1 subunits) ⇌ Bactoprenyl diphosphate + Peptidoglycan polymer (n subunits)  (cytosol_0)
   Genes: kb|g.1249.peg.2499

10. Teichoic acid (D-alanine substituted) export, EC 3.6.3.40
   Prenol-45n teichoic acid-alanine substituted + Peptidoglycan polymer (n-1 subunits) → Undecaprenylphosphate + glycerol teichoic acid (n=45), linked, D-ala substituted  (cytosol_0)
   Genes: unknown gene

11. Teichoic acid (glucose substituted) export, EC 3.6.3.40
   Prenol-45n teichoic acid-glucose substituted + Peptidoglycan polymer (n-1 subunits) → Undecaprenylphosphate + glycerol teichoic acid (n=45), linked, glucose substituted  (cytosol_0)
   Genes: unknown gene

12. Teichoic acid (unsubstituted) export, EC 3.6.3.40
   Prenol-45n teichoic acid + Peptidoglycan polymer (n-1 subunits) → Undecaprenylphosphate + glycerol teichoic acid (n=45), linked, unsubstituted  (cytosol_0)
   Genes: unknown gene

13. aminopeptidase, EC 3.4.13.18
   H2O + gly-asp-L ⇌ Glycine + L-Aspartate  (cytosol_0)
   Genes: (kb|g.1249.peg.1891) or (kb|g.1249.peg.1085) or ((kb|g.1249.peg.3553) or (kb|g.1249.peg.2707))

14. Gly-Cys aminopeptidase, EC 3.4.11.2
   H2O + Gly-Cys ⇌ Glycine + L-Cysteine  (cytosol_0)
   Genes: (kb|g.1249.peg.1891) or (kb|g.1249.peg.1085) or ((kb|g.1249.peg.3553) or (kb|g.1249.peg.2707))

15. aminopeptidase
   H2O + gly-asn-L ⇌ Glycine + L-Asparagine  (cytosol_0)
   Genes: (kb|g.1249.peg.1891) or (kb|g.1249.peg.1085) or ((kb|g.1249.peg.3553) or (kb|g.1249.peg.2707))

16. Gly-Leu aminopeptidase, EC 3.4.11.2
   H2O + Gly-Leu ⇌ Glycine + L-Leucine  (cytosol_0)
   Genes: (kb|g.1249.peg.1891) or (kb|g.1249.peg.1085) or ((kb|g.1249.peg.3553) or (kb|g.1249.peg.2707))

17. aminopeptidase, EC 3.4.13.18
   H2O + L-alanylglycine ⇌ Glycine + L-Alanine  (cytosol_0)
   Genes: (kb|g.1249.peg.1891) or (kb|g.1249.peg.1085) or ((kb|g.1249.peg.3553) or (kb|g.1249.peg.2707))

18. aminopeptidase, EC 3.4.13.18
   H2O + Gly-Gln ⇌ Glycine + L-Glutamine  (cytosol_0)
   Genes: (kb|g.1249.peg.1891) or (kb|g.1249.peg.1085) or ((kb|g.1249.peg.3553) or (kb|g.1249.peg.2707))

19. Gly-Phe aminopeptidase, EC 3.4.11.2
   H2O + Gly-Phe ⇌ Glycine + L-Phenylalanine  (cytosol_0)
   Genes: (kb|g.1249.peg.1891) or (kb|g.1249.peg.1085) or ((kb|g.1249.peg.3553) or (kb|g.1249.peg.2707))

20. Gly-Try aminopeptidase, EC 3.4.11.2
   H2O + Gly-Tyr ⇌ Glycine + L-Tyrosine  (cytosol_0)
   Genes: (kb|g.1249.peg.1891) or (kb|g.1249.peg.1085) or ((kb|g.1249.peg.3553) or (kb|g.1249.peg.2707))

21. aminopeptidase, EC 3.4.13.18
   H2O + Gly-Met ⇌ Glycine + L-Methionine  (cytosol_0)
   Genes: (kb|g.1249.peg.1891) or (kb|g.1249.peg.1085) or ((kb|g.1249.peg.3553) or (kb|g.1249.peg.2707))

22. thiazole phosphate synthesis
   ATP + L-Tyrosine + L-Cysteine + 1-deoxy-D-xylulose5-phosphate → H2O + CO2 + PPi + AMP + L-Alanine + 4-Methyl-5--2-phosphoethyl-thiazole + 4-Hydroxy-benzylalcohol  (cytosol_0)
   Genes: (kb|g.1249.peg.3534) and unknown gene and ((kb|g.1249.peg.1365) or (kb|g.1249.peg.1053)) and unknown genes

23. aminopeptidase, EC 3.4.13.18
   H2O + ala-L-asp-L ⇌ L-Alanine + L-Aspartate  (cytosol_0)
   Genes: (kb|g.1249.peg.1891) or (kb|g.1249.peg.1085) or ((kb|g.1249.peg.3553) or (kb|g.1249.peg.2707))

24. aminopeptidase, EC 3.4.13.18
   H2O + Ala-His ⇌ L-Alanine + L-Histidine  (cytosol_0)
   Genes: (kb|g.1249.peg.1891) or (kb|g.1249.peg.1085) or ((kb|g.1249.peg.3553) or (kb|g.1249.peg.2707))

25. aminopeptidase, EC 3.4.13.18
   H2O + Ala-Gln ⇌ L-Alanine + L-Glutamine  (cytosol_0)
   Genes: (kb|g.1249.peg.1891) or (kb|g.1249.peg.1085) or ((kb|g.1249.peg.3553) or (kb|g.1249.peg.2707))

26. Lactose galactohydrolase, EC 3.2.1.108, 3.2.1.23
   H2O + LACT ⇌ D-Glucose + Galactose  (cytosol_0)
   Genes: (kb|g.1249.peg.425) or (kb|g.1249.peg.351) or (kb|g.1249.peg.156) or (kb|g.1249.peg.146) or (kb|g.1249.peg.953) or (kb|g.1249.peg.1479) or (kb|g.1249.peg.96) or (kb|g.1249.peg.811) or (kb|g.1249.peg.925) or (kb|g.1249.peg.92) or (kb|g.1249.peg.834)

27. beta-glucosidase (methyl-alpha-D-glucoside), EC 3.2.1.21
   H2O + alpha-Methyl-D-glucoside ⇌ D-Glucose + Methanol  (cytosol_0)
   Genes: (kb|g.1249.peg.1289) or (kb|g.1249.peg.85) or (kb|g.1249.peg.1773) or (kb|g.1249.peg.2873)

28. xylose isomerase, EC 5.3.1.5
   D-Glucose ⇌ D-Fructose  (cytosol_0)
   Genes: kb|g.1249.peg.2693

29. ATP:D-fructose 6-phosphotransferase, EC 2.7.1.1, 2.7.1.4
   ATP + D-Fructose ⇌ ADP + D-fructose-6-phosphate  (cytosol_0)
   Genes: kb|g.1249.peg.3429

30. D-Glucose-6-phosphate ketol-isomerase, EC 5.3.1.9
   D-glucose-6-phosphate ⇌ D-fructose-6-phosphate  (cytosol_0)
   Genes: kb|g.1249.peg.50

31. D-Mannose-6-phosphate ketol-isomerase, EC 5.3.1.8
   D-mannose-6-phosphate ⇌ D-fructose-6-phosphate  (cytosol_0)
   Genes: kb|g.1249.peg.611

32. beta-glucosidase, EC 3.2.1.21
   H2O + beta-Methylglucoside ⇌ D-Glucose + Methanol  (cytosol_0)
   Genes: (kb|g.1249.peg.1289) or (kb|g.1249.peg.85) or (kb|g.1249.peg.1773) or (kb|g.1249.peg.2873)

33. 2-Methylpropanoyl-CoA:oxygen 2,3-oxidoreductase, EC 1.3.99.2
   O2 + 2 Isobutyryl-CoA → 2 H2O + 2 Methacrylyl-CoA  (cytosol_0)
   Genes: (kb|g.1249.peg.265) or (kb|g.1249.peg.735)

34. diacylglycerol kinase (n-C16:0), EC 2.7.1.107
   ATP + 1,2-Diacyl-sn-glycerol dihexadecanoyl ⇌ ADP + 1,2-dihexadecanoyl-sn-glycerol 3-phosphate  (cytosol_0)
   Genes: kb|g.1249.peg.3506

35. CDP-diacylglycerol synthetase (n-C16:0), EC 2.7.7.41
   CTP + 1,2-dihexadecanoyl-sn-glycerol 3-phosphate ⇌ PPi + CDP-1,2-dihexadecanoylglycerol  (cytosol_0)
   Genes: kb|g.1249.peg.2489

36. Phosphatidylserine syntase (n-C16:0), EC 2.7.8.8
   L-Serine + CDP-1,2-dihexadecanoylglycerol → CMP + H+ + phosphatidylserine dihexadecanoyl  (cytosol_0)
   Genes: kb|g.1249.peg.525

37. Phosphatidylserine decarboxylase (n-C16:0), EC 4.1.1.65
   2 H+ + phosphatidylserine dihexadecanoyl ⇌ CO2 + phosphatidylethanolamine dihexadecanoyl  (cytosol_0)
   Genes: kb|g.1249.peg.1822

38. Phosphatidylglycerol synthase (n-C16:0), EC 2.7.8.5
   Glycerol-3-phosphate + CDP-1,2-dihexadecanoylglycerol ⇌ CMP + Phosphatidylglycerophosphate dihexadecanoyl  (cytosol_0)
   Genes: (kb|g.1249.peg.300) or (kb|g.1249.peg.3040)

39. phosphatidylglycerol phosphate phosphatase (n-C16:0), EC 3.1.3.27
   H2O + Phosphatidylglycerophosphate dihexadecanoyl → Phosphate + H+ + Phosphatidylglycerol dihexadecanoyl  (cytosol_0)
   Genes: (kb|g.1249.peg.2930) or (kb|g.1249.peg.920)

40. palmitoyl-cardiolipin synthase
   2 Phosphatidylglycerol dihexadecanoyl ⇌ Glycerol + Palmitoylcardiolipin (B. subtilis)  (cytosol_0)
   Genes: kb|g.1249.peg.3540

41. isopentadecanoyl-cardiolipin synthase
   2 Diisopentadecanoylphosphatidylglycerol ⇌ Glycerol + Isopentadecanoylcardiolipin (B. subtilis)  (cytosol_0)
   Genes: kb|g.1249.peg.3540

42. isoheptadecanoyl-cardiolipin synthase
   2 Diisoheptadecanoylphosphatidylglycerol ⇌ Glycerol + Isoheptadecanoylcardiolipin (B. subtilis)  (cytosol_0)
   Genes: kb|g.1249.peg.3540

43. anteisoheptadecanoyl-cardiolipin synthase
   2 Dianteisoheptadecanoylphosphatidylglycerol ⇌ Glycerol + Anteisoheptadecanoylcardiolipin (B. subtilis)  (cytosol_0)
   Genes: kb|g.1249.peg.3540

44. anteisopentadecanoyl-cardiolipin synthase
   2 Dianteisopentadecanoylphosphatidylglycerol ⇌ Glycerol + Anteisopentadecanoylcardiolipin (B. subtilis)  (cytosol_0)
   Genes: kb|g.1249.peg.3540

45. myristoyl-cardiolipin synthase
   2 Phosphatidylglycerol ditetradecanoyl ⇌ Glycerol + Myristoylcardiolipin (B. subtilis)  (cytosol_0)
   Genes: kb|g.1249.peg.3540

46. isohexadecanoyl-cardiolipin synthase
   2 Diisohexadecanoylphosphatidylglycerol ⇌ Glycerol + Isohexadecanoylcardiolipin (B. subtilis)  (cytosol_0)
   Genes: kb|g.1249.peg.3540

47. isotetradecanoyl-cardiolipin synthase
   2 Diisotetradecanoylphosphatidylglycerol ⇌ Glycerol + Isotetradecanoylcardiolipin (B. subtilis)  (cytosol_0)
   Genes: kb|g.1249.peg.3540

48. stearoyl-cardiolipin synthase
   2 Phosphatidylglycerol dioctadecanoyl ⇌ Glycerol + Stearoylcardiolipin (B. subtilis)  (cytosol_0)
   Genes: kb|g.1249.peg.3540

49. Glycerophosphodiester phosphodiesterase (Glycerophosphoglycerol), EC 3.1.4.46
   Glycerol-3-phosphate + Glycerol → H2O + Glycerophosphoglycerol  (cytosol_0)
   Genes: unknown gene

50. Lysophospholipase L2 (2-acylglycerophosphoglycerol, n-C18:0), EC 3.1.1.5
   H+ + ocdca + Glycerophosphoglycerol → H2O + 2-Acyl-sn-glycero-3-phosphoglycerol octadecanoyl  (cytosol_0)
   Genes: unknown gene

51. Phospholipase A1 (phosphatidylglycerol, n-C18:0) (periplasm), EC 3.1.1.32
   H+ + ocdca + 2-Acyl-sn-glycero-3-phosphoglycerol octadecanoyl → H2O + Phosphatidylglycerol dioctadecanoyl  (cytosol_0)
   Genes: unknown gene

52. 3-Oxooctodecanoyl-ACP:malonyl-[acyl-carrier-protein] C-acyltransferase (decarboxylating), EC 2.3.1.0
   H+ + hexadecanoyl-acp + Malonyl-acyl-carrierprotein- → CO2 + ACP + 3-Oxooctodecanoyl-ACP  (cytosol_0)
   Genes: ((kb|g.1249.peg.3420) or (kb|g.1249.peg.3459) or (kb|g.1249.peg.519)) and ((kb|g.1249.peg.3096) or (kb|g.1249.peg.3522) or (kb|g.1249.peg.3249) or (kb|g.1249.peg.3432))

53. 2-methylpropionyl-CoA:[acyl-carrier-protein] transferase, EC 2.3.1.0
   Isobutyryl-CoA + ACP ⇌ CoA + isobutyryl-ACP  (cytosol_0)
   Genes: (kb|g.1249.peg.1618) or (kb|g.1249.peg.1503) or (kb|g.1249.peg.1133) or (kb|g.1249.peg.193) or (kb|g.1249.peg.1214) or (kb|g.1249.peg.3408) or (kb|g.1249.peg.1757) or (kb|g.1249.peg.1957) or (kb|g.1249.peg.3063) or (kb|g.1249.peg.1198) or (kb|g.1249.peg.113) or (kb|g.1249.peg.3566) or (kb|g.1249.peg.3088) or (kb|g.1249.peg.340) or (kb|g.1249.peg.3179)

54. 2-methylpropionyl-ACP:malonyl-[acyl-carrier-protein] C-acyltransferase (decarboxylating), EC 2.3.1.0
   H+ + Malonyl-acyl-carrierprotein- + isobutyryl-ACP → CO2 + ACP + 4-methyl-3-oxo-pentanoyl-ACP  (cytosol_0)
   Genes: ((kb|g.1249.peg.3420) or (kb|g.1249.peg.3459) or (kb|g.1249.peg.519)) and ((kb|g.1249.peg.3096) or (kb|g.1249.peg.3522) or (kb|g.1249.peg.3249) or (kb|g.1249.peg.3432))

55. 13-methyl-tetra-decanoyl-ACP:[acyl-carrier-protein] transferase, EC 2.3.1.0
   CoA + 13-methyl-tetra-decanoyl-ACP ⇌ fa3coa + ACP  (cytosol_0)
   Genes: (kb|g.1249.peg.1618) or (kb|g.1249.peg.1503) or (kb|g.1249.peg.1133) or (kb|g.1249.peg.193) or (kb|g.1249.peg.1214) or (kb|g.1249.peg.3408) or (kb|g.1249.peg.1757) or (kb|g.1249.peg.1957) or (kb|g.1249.peg.3063) or (kb|g.1249.peg.1198) or (kb|g.1249.peg.113) or (kb|g.1249.peg.3566) or (kb|g.1249.peg.3088) or (kb|g.1249.peg.340) or (kb|g.1249.peg.3179)

56. isopentadecanoyl-1-acylglycerol-3-phosphate O-acyltransferase, EC 2.3.1.51
   fa3coa + 1-isopentadecanoyl-sn-glycerol 3-phosphate → CoA + 1,2-diisopentadecanoyl-sn-glycerol 3-phosphate  (cytosol_0)
   Genes: kb|g.1249.peg.424

57. isopentadecanoyl-Diacylglycerol kinase, EC 2.7.1.107
   ATP + 1,2-Diisopentadecanoyl-sn-glycerol ⇌ ADP + 1,2-diisopentadecanoyl-sn-glycerol 3-phosphate  (cytosol_0)
   Genes: kb|g.1249.peg.3506

58. isopentadecanoyl-phosphatidate cytidylyltransferase, EC 2.7.7.41
   CTP + 1,2-diisopentadecanoyl-sn-glycerol 3-phosphate ⇌ PPi + CDP-1,2-diisopentadecanoylglycerol  (cytosol_0)
   Genes: kb|g.1249.peg.2489

59. isopentadecanoyl-CDPdiacylglycerol-serine O-phosphatidyltransferase, EC 2.7.8.8
   L-Serine + CDP-1,2-diisopentadecanoylglycerol → CMP + H+ + Diisopentadecanoylphosphatidylserine  (cytosol_0)
   Genes: kb|g.1249.peg.525

60. isopentadecanoyl-phosphatidylserine decarboxylase, EC 4.1.1.65
   2 H+ + Diisopentadecanoylphosphatidylserine ⇌ CO2 + Diisopentadecanoylphosphatidylethanolamine  (cytosol_0)
   Genes: kb|g.1249.peg.1822

61. isopentadecanoyl-CDPdiacylglycerol:sn-glycerol-3-phosphate 3-phosphatidyltransferase, EC 2.7.8.5
   Glycerol-3-phosphate + CDP-1,2-diisopentadecanoylglycerol ⇌ CMP + Diisopentadecanoylphosphatidylglycerophosphate  (cytosol_0)
   Genes: (kb|g.1249.peg.300) or (kb|g.1249.peg.3040)

62. isopentadecanoyl-Phosphatidylglycerophosphate phosphohydrolase, EC 3.1.3.27
   H2O + Diisopentadecanoylphosphatidylglycerophosphate → Phosphate + H+ + Diisopentadecanoylphosphatidylglycerol  (cytosol_0)
   Genes: (kb|g.1249.peg.2930) or (kb|g.1249.peg.920)

63. isopentadecanoyl-glycerol-3-phosphate O-acyltransferase, EC 2.3.1.15
   Glycerol-3-phosphate + fa3coa → CoA + 1-isopentadecanoyl-sn-glycerol 3-phosphate  (cytosol_0)
   Genes: (kb|g.1249.peg.1966) and (kb|g.1249.peg.3531)

64. 14-methyl-hexa-decanoyl-ACP:[acyl-carrier-protein] transferase, EC 2.3.1.0
   CoA + 14-methyl-hexa-decanoyl-ACP ⇌ fa12coa + ACP  (cytosol_0)
   Genes: (kb|g.1249.peg.1618) or (kb|g.1249.peg.1503) or (kb|g.1249.peg.1133) or (kb|g.1249.peg.193) or (kb|g.1249.peg.1214) or (kb|g.1249.peg.3408) or (kb|g.1249.peg.1757) or (kb|g.1249.peg.1957) or (kb|g.1249.peg.3063) or (kb|g.1249.peg.1198) or (kb|g.1249.peg.113) or (kb|g.1249.peg.3566) or (kb|g.1249.peg.3088) or (kb|g.1249.peg.340) or (kb|g.1249.peg.3179)

65. anteisoheptadecanoyl-1-acylglycerol-3-phosphate O-acyltransferase, EC 2.3.1.51
   fa12coa + 1-anteisoheptadecanoyl-sn-glycerol 3-phosphate → CoA + 1,2-dianteisoheptadecanoyl-sn-glycerol 3-phosphate  (cytosol_0)
   Genes: kb|g.1249.peg.424

66. anteisoheptadecanoyl-phosphatidate cytidylyltransferase, EC 2.7.7.41
   CTP + 1,2-dianteisoheptadecanoyl-sn-glycerol 3-phosphate ⇌ PPi + CDP-1,2-dianteisoheptadecanoylglycerol  (cytosol_0)
   Genes: kb|g.1249.peg.2489

67. anteisoheptadecanoyl-CDPdiacylglycerol-serine O-phosphatidyltransferase, EC 2.7.8.8
   L-Serine + CDP-1,2-dianteisoheptadecanoylglycerol → CMP + H+ + Dianteisoheptadecanoylphosphatidylserine  (cytosol_0)
   Genes: kb|g.1249.peg.525

68. anteisoheptadecanoyl-phosphatidylserine decarboxylase, EC 4.1.1.65
   2 H+ + Dianteisoheptadecanoylphosphatidylserine ⇌ CO2 + Dianteisoheptadecanoylphosphatidylethanolamine  (cytosol_0)
   Genes: kb|g.1249.peg.1822

69. anteisoheptadecanoyl-CDPdiacylglycerol:sn-glycerol-3-phosphate 3-phosphatidyltransferase, EC 2.7.8.5
   Glycerol-3-phosphate + CDP-1,2-dianteisoheptadecanoylglycerol ⇌ CMP + Dianteisoheptadecanoylphosphatidylglycerophosphate  (cytosol_0)
   Genes: (kb|g.1249.peg.300) or (kb|g.1249.peg.3040)

70. anteisoheptadecanoyl-Phosphatidylglycerophosphate phosphohydrolase, EC 3.1.3.27
   H2O + Dianteisoheptadecanoylphosphatidylglycerophosphate → Phosphate + H+ + Dianteisoheptadecanoylphosphatidylglycerol  (cytosol_0)
   Genes: (kb|g.1249.peg.2930) or (kb|g.1249.peg.920)

71. anteisoheptadecanoyl-Diacylglycerol kinase, EC 2.7.1.107
   ATP + 1,2-Dianteisoheptadecanoyl-sn-glycerol ⇌ ADP + 1,2-dianteisoheptadecanoyl-sn-glycerol 3-phosphate  (cytosol_0)
   Genes: kb|g.1249.peg.3506

72. anteisoheptadecanoyl-glycerol-3-phosphate O-acyltransferase, EC 2.3.1.15
   Glycerol-3-phosphate + fa12coa → CoA + 1-anteisoheptadecanoyl-sn-glycerol 3-phosphate  (cytosol_0)
   Genes: (kb|g.1249.peg.1966) and (kb|g.1249.peg.3531)

73. stearyl-ACP:[acyl-carrier-protein] transferase, EC 2.3.1.3
   CoA + Octodecanoyl-ACP ⇌ strcoa + ACP  (cytosol_0)
   Genes: (kb|g.1249.peg.1618) or (kb|g.1249.peg.1503) or (kb|g.1249.peg.1133) or (kb|g.1249.peg.193) or (kb|g.1249.peg.1214) or (kb|g.1249.peg.3408) or (kb|g.1249.peg.1757) or (kb|g.1249.peg.1957) or (kb|g.1249.peg.3063) or (kb|g.1249.peg.1198) or (kb|g.1249.peg.113) or (kb|g.1249.peg.3566) or (kb|g.1249.peg.3088) or (kb|g.1249.peg.340) or (kb|g.1249.peg.3179)

74. stearoyl-1-acylglycerol-3-phosphate O-acyltransferase, EC 2.3.1.51
   strcoa + 1-octadecanoyl-sn-glycerol 3-phosphate → CoA + 1,2-dioctadecanoyl-sn-glycerol 3-phosphate  (cytosol_0)
   Genes: kb|g.1249.peg.424

75. CDP-diacylglycerol synthetase (n-C18:0), EC 2.7.7.41
   CTP + 1,2-dioctadecanoyl-sn-glycerol 3-phosphate ⇌ PPi + CDP-1,2-dioctadecanoylglycerol  (cytosol_0)
   Genes: kb|g.1249.peg.2489

76. Phosphatidylserine syntase (n-C18:0), EC 2.7.8.8
   L-Serine + CDP-1,2-dioctadecanoylglycerol → CMP + H+ + phosphatidylserine dioctadecanoyl  (cytosol_0)
   Genes: kb|g.1249.peg.525

77. Phosphatidylserine decarboxylase (n-C18:0), EC 4.1.1.65
   2 H+ + phosphatidylserine dioctadecanoyl ⇌ CO2 + phosphatidylethanolamine dioctadecanoyl  (cytosol_0)
   Genes: kb|g.1249.peg.1822

78. Phosphatidylglycerol synthase (n-C18:0), EC 2.7.8.5
   Glycerol-3-phosphate + CDP-1,2-dioctadecanoylglycerol ⇌ CMP + Phosphatidylglycerophosphate dioctadecanoyl  (cytosol_0)
   Genes: (kb|g.1249.peg.300) or (kb|g.1249.peg.3040)

79. phosphatidylglycerol phosphate phosphatase (n-C18:0), EC 3.1.3.27
   H2O + Phosphatidylglycerophosphate dioctadecanoyl → Phosphate + H+ + Phosphatidylglycerol dioctadecanoyl  (cytosol_0)
   Genes: (kb|g.1249.peg.2930) or (kb|g.1249.peg.920)

80. diacylglycerol kinase (n-C18:0), EC 2.7.1.107
   ATP + 1,2-Diacyl-sn-glycerol dioctadecanoyl ⇌ ADP + 1,2-dioctadecanoyl-sn-glycerol 3-phosphate  (cytosol_0)
   Genes: kb|g.1249.peg.3506

81. 3-methylbutanoyl-CoA:[acyl-carrier-protein] transferase, EC 2.3.1.0
   Isovaleryl-CoA + ACP ⇌ CoA + isovaleryl-ACP  (cytosol_0)
   Genes: (kb|g.1249.peg.1618) or (kb|g.1249.peg.1503) or (kb|g.1249.peg.1133) or (kb|g.1249.peg.193) or (kb|g.1249.peg.1214) or (kb|g.1249.peg.3408) or (kb|g.1249.peg.1757) or (kb|g.1249.peg.1957) or (kb|g.1249.peg.3063) or (kb|g.1249.peg.1198) or (kb|g.1249.peg.113) or (kb|g.1249.peg.3566) or (kb|g.1249.peg.3088) or (kb|g.1249.peg.340) or (kb|g.1249.peg.3179)

82. 3-methylbutanoyl-ACP:malonyl-[acyl-carrier-protein] C-acyltransferase (decarboxylating), EC 2.3.1.0
   H+ + Malonyl-acyl-carrierprotein- + isovaleryl-ACP → CO2 + ACP + 5-methyl-3-oxo-hexanoyl-ACP  (cytosol_0)
   Genes: ((kb|g.1249.peg.3420) or (kb|g.1249.peg.3459) or (kb|g.1249.peg.519)) and ((kb|g.1249.peg.3096) or (kb|g.1249.peg.3522) or (kb|g.1249.peg.3249) or (kb|g.1249.peg.3432))

83. 14-methyl-pentadecanoyl-ACP:[acyl-carrier-protein] transferase, EC 2.3.1.0
   CoA + 14-methyl-pentadecanoyl-ACP ⇌ fa6coa + ACP  (cytosol_0)
   Genes: (kb|g.1249.peg.1618) or (kb|g.1249.peg.1503) or (kb|g.1249.peg.1133) or (kb|g.1249.peg.193) or (kb|g.1249.peg.1214) or (kb|g.1249.peg.3408) or (kb|g.1249.peg.1757) or (kb|g.1249.peg.1957) or (kb|g.1249.peg.3063) or (kb|g.1249.peg.1198) or (kb|g.1249.peg.113) or (kb|g.1249.peg.3566) or (kb|g.1249.peg.3088) or (kb|g.1249.peg.340) or (kb|g.1249.peg.3179)

84. isohexadecanoyl-1-acylglycerol-3-phosphate O-acyltransferase, EC 2.3.1.51
   fa6coa + 1-isohexadecanoyl-sn-glycerol 3-phosphate → CoA + 1,2-diisohexadecanoyl-sn-glycerol 3-phosphate  (cytosol_0)
   Genes: kb|g.1249.peg.424

85. isohexadecanoyl-phosphatidate cytidylyltransferase, EC 2.7.7.41
   CTP + 1,2-diisohexadecanoyl-sn-glycerol 3-phosphate ⇌ PPi + CDP-1,2-diisohexadecanoylglycerol  (cytosol_0)
   Genes: kb|g.1249.peg.2489

86. isohexadecanoyl-CDPdiacylglycerol:sn-glycerol-3-phosphate 3-phosphatidyltransferase, EC 2.7.8.5
   Glycerol-3-phosphate + CDP-1,2-diisohexadecanoylglycerol ⇌ CMP + Diisohexadecanoylphosphatidylglycerophosphate  (cytosol_0)
   Genes: (kb|g.1249.peg.300) or (kb|g.1249.peg.3040)

87. isohexadecanoyl-Phosphatidylglycerophosphate phosphohydrolase, EC 3.1.3.27
   H2O + Diisohexadecanoylphosphatidylglycerophosphate → Phosphate + H+ + Diisohexadecanoylphosphatidylglycerol  (cytosol_0)
   Genes: (kb|g.1249.peg.2930) or (kb|g.1249.peg.920)

88. isohexadecanoyl-CDPdiacylglycerol-serine O-phosphatidyltransferase, EC 2.7.8.8
   L-Serine + CDP-1,2-diisohexadecanoylglycerol → CMP + H+ + Diisohexadecanoylphosphatidylserine  (cytosol_0)
   Genes: kb|g.1249.peg.525

89. isohexadecanoyl-phosphatidylserine decarboxylase, EC 4.1.1.65
   2 H+ + Diisohexadecanoylphosphatidylserine ⇌ CO2 + Diisohexadecanoylphosphatidylethanolamine  (cytosol_0)
   Genes: kb|g.1249.peg.1822

90. isohexadecanoyl-Diacylglycerol kinase, EC 2.7.1.107
   ATP + 1,2-Diisohexadecanoyl-sn-glycerol ⇌ ADP + 1,2-diisohexadecanoyl-sn-glycerol 3-phosphate  (cytosol_0)
   Genes: kb|g.1249.peg.3506

91. isohexadecanoyl-glycerol-3-phosphate O-acyltransferase, EC 2.3.1.15
   Glycerol-3-phosphate + fa6coa → CoA + 1-isohexadecanoyl-sn-glycerol 3-phosphate  (cytosol_0)
   Genes: (kb|g.1249.peg.1966) and (kb|g.1249.peg.3531)

92. 12-methyl-tridecanoyl-ACP:[acyl-carrier-protein] transferase, EC 2.3.1.0
   CoA + 12-methyl-tridecanoyl-ACP ⇌ fa1coa + ACP  (cytosol_0)
   Genes: (kb|g.1249.peg.1618) or (kb|g.1249.peg.1503) or (kb|g.1249.peg.1133) or (kb|g.1249.peg.193) or (kb|g.1249.peg.1214) or (kb|g.1249.peg.3408) or (kb|g.1249.peg.1757) or (kb|g.1249.peg.1957) or (kb|g.1249.peg.3063) or (kb|g.1249.peg.1198) or (kb|g.1249.peg.113) or (kb|g.1249.peg.3566) or (kb|g.1249.peg.3088) or (kb|g.1249.peg.340) or (kb|g.1249.peg.3179)

93. isotetradecanoyl-glycerol-3-phosphate O-acyltransferase, EC 2.3.1.15
   Glycerol-3-phosphate + fa1coa → CoA + 1-isotetradecanoyl-sn-glycerol 3-phosphate  (cytosol_0)
   Genes: (kb|g.1249.peg.1966) and (kb|g.1249.peg.3531)

94. isotetradecanoyl-1-acylglycerol-3-phosphate O-acyltransferase, EC 2.3.1.51
   fa1coa + 1-isotetradecanoyl-sn-glycerol 3-phosphate → CoA + 1,2-diisotetradecanoyl-sn-glycerol 3-phosphate  (cytosol_0)
   Genes: kb|g.1249.peg.424

95. isotetradecanoyl-Diacylglycerol kinase, EC 2.7.1.107
   ATP + 1,2-Diisotetradecanoyl-sn-glycerol ⇌ ADP + 1,2-diisotetradecanoyl-sn-glycerol 3-phosphate  (cytosol_0)
   Genes: kb|g.1249.peg.3506

96. isotetradecanoyl-phosphatidate cytidylyltransferase, EC 2.7.7.41
   CTP + 1,2-diisotetradecanoyl-sn-glycerol 3-phosphate ⇌ PPi + CDP-1,2-diisotetradecanoylglycerol  (cytosol_0)
   Genes: kb|g.1249.peg.2489

97. isotetradecanoyl-CDPdiacylglycerol:sn-glycerol-3-phosphate 3-phosphatidyltransferase, EC 2.7.8.5
   Glycerol-3-phosphate + CDP-1,2-diisotetradecanoylglycerol ⇌ CMP + Diisotetradecanoylphosphatidylglycerophosphate  (cytosol_0)
   Genes: (kb|g.1249.peg.300) or (kb|g.1249.peg.3040)

98. isotetradecanoyl-Phosphatidylglycerophosphate phosphohydrolase, EC 3.1.3.27
   H2O + Diisotetradecanoylphosphatidylglycerophosphate → Phosphate + H+ + Diisotetradecanoylphosphatidylglycerol  (cytosol_0)
   Genes: (kb|g.1249.peg.2930) or (kb|g.1249.peg.920)

99. isotetradecanoyl-CDPdiacylglycerol-serine O-phosphatidyltransferase, EC 2.7.8.8
   L-Serine + CDP-1,2-diisotetradecanoylglycerol → CMP + H+ + Diisotetradecanoylphosphatidylserine  (cytosol_0)
   Genes: kb|g.1249.peg.525

100. isotetradecanoyl-phosphatidylserine decarboxylase, EC 4.1.1.65
   2 H+ + Diisotetradecanoylphosphatidylserine ⇌ CO2 + Diisotetradecanoylphosphatidylethanolamine  (cytosol_0)
   Genes: kb|g.1249.peg.1822

101. 12-methyl-tetra-decanoyl-ACP:[acyl-carrier-protein] transferase, EC 2.3.1.0
   CoA + 12-methyl-tetra-decanoyl-ACP ⇌ fa4coa + ACP  (cytosol_0)
   Genes: (kb|g.1249.peg.1618) or (kb|g.1249.peg.1503) or (kb|g.1249.peg.1133) or (kb|g.1249.peg.193) or (kb|g.1249.peg.1214) or (kb|g.1249.peg.3408) or (kb|g.1249.peg.1757) or (kb|g.1249.peg.1957) or (kb|g.1249.peg.3063) or (kb|g.1249.peg.1198) or (kb|g.1249.peg.113) or (kb|g.1249.peg.3566) or (kb|g.1249.peg.3088) or (kb|g.1249.peg.340) or (kb|g.1249.peg.3179)

102. anteisopentadecanoyl-glycerol-3-phosphate O-acyltransferase, EC 2.3.1.15
   Glycerol-3-phosphate + fa4coa → CoA + 1-anteisopentadecanoyl-sn-glycerol 3-phosphate  (cytosol_0)
   Genes: (kb|g.1249.peg.1966) and (kb|g.1249.peg.3531)

103. anteisopentadecanoyl-1-acylglycerol-3-phosphate O-acyltransferase, EC 2.3.1.51
   fa4coa + 1-anteisopentadecanoyl-sn-glycerol 3-phosphate → CoA + 1,2-dianteisopentadecanoyl-sn-glycerol 3-phosphate  (cytosol_0)
   Genes: kb|g.1249.peg.424

104. anteisopentadecanoyl-Diacylglycerol kinase, EC 2.7.1.107
   ATP + 1,2-Dianteisopentadecanoyl-sn-glycerol ⇌ ADP + 1,2-dianteisopentadecanoyl-sn-glycerol 3-phosphate  (cytosol_0)
   Genes: kb|g.1249.peg.3506

105. anteisopentadecanoyl-phosphatidate cytidylyltransferase, EC 2.7.7.41
   CTP + 1,2-dianteisopentadecanoyl-sn-glycerol 3-phosphate ⇌ PPi + CDP-1,2-dianteisopentadecanoylglycerol  (cytosol_0)
   Genes: kb|g.1249.peg.2489